One subsystem of Olsenella_uli_DSM_7084_SEED_model (Waschina/gapseqEval), a genome-scale metabolic model of Olsenella uli DSM 7084: 3 reactions and 1 gene.
The model file names no subsystems; reactions are grouped by the subsystem or pathway that their identifiers have in BiGG, VMH, KEGG or MetaCyc, so a group may be only a fragment of its pathway.

1. Palmitate:CoA ligase (AMP-forming), EC 6.2.1.3
   ATP + CoA + Palmitate -> PPi + AMP + H+ + Palmitoyl-CoA  (cytosol_0)
   Genes: fig|633147.4.peg.506

2. fatty-acyl-ACP hydrolase, EC 3.1.2.14
   ocdca + ACP -> Octadecanoyl-ACP + H2O  (cytosol_0)
   Genes: unknown gene

3. FabH, EC 2.3.1.180
   Acetoacetyl-ACP + CoA + CO2 -> Malonyl-acyl-carrierprotein- + Acetyl-CoA  (cytosol_0)
   Genes: unknown gene

Subsystem: Fatty acid biosynthesis